One subsystem of Model Exported from COBRA Toolbox (emilpaulitz/PCM), a genome-scale metabolic model of an organism or community that the file does not name: 13 reactions.

1. PigmentPool (biomass)
   0.1305 beta-Carotene + [PR010401] Chlorophyll_a + 0.3212 [PR010401] Chlorophyll_b + 0.0112 Zeaxanthin + 0.0112 Antheraxanthin + 0.1497 Lutein + 0.0596 neoxanthin + 0.0112 Violaxanthin -> Pigments  (chloroplast)

2. BiomassRxn (biomass)
   5 H2O, water + 10 Adenosine 5-triphosphate + Nicotinamide adenine dinucleotide + 6 Nicotinamide adenine dinucleotide phosphate - reduced + 2.5 O2, oxygen + Glucose + 5 H+, proton + Pigments + Proteins + Lipid + Starch, X+5 glucose units + Secondary metabolites and precursors prod. in chloroplast -> 5 Nicotinamide adenine dinucleotide phosphate + 10 Adenosine 5-diphosphate + 10 Orthophosphate  (chloroplast)

3. ProteinPool (biomass)
   0.252 L-Glutamyl-tRNA(Glu) + 0.301 L-Alanyl-tRNA + 0.262 L-Arginyl-tRNA(Arg) + 0.073 L-Cysteinyl-tRNA(Cys) + 0.267 Glycyl-tRNA(Gly) + 0.341 L-Seryl-tRNA(Ser) + 0.225 L-Lysyl-tRNA + 0.094 L-Methionyl-tRNA + 0.162 L-Asparaginyl-tRNA(Asn) + 0.194 L-Isoleucyl-tRNA(Ile) + 0.257 L-Valyl-tRNA(Val) + 0.209 L-Aspartyl-tRNA(Asp) + 0.105 L-Tyrosyl-tRNA(Tyr) + 0.502 L-Tryptophanyl-tRNA(Trp) + 0.122 L-Prolyl-tRNA(Pro) + 0.147 Glutaminyl-tRNA + 0.094 L-Histidyl-tRNA(His) + 0.377 L-Leucyl-tRNA + 0.156 L-Phenylalanyl-tRNA(Phe) + 0.192 L-Threonyl-tRNA(Thr) -> 0.252 tRNA(Glu) + Proteins + 0.301 tRNA(Ala) + 0.262 tRNA(Arg) + 0.073 tRNA(Cys) + 0.267 tRNA(Gly) + 0.341 tRNA(Ser) + 0.225 tRNA(Lys) + 0.094 tRNA(Met) + 0.162 tRNA(Asn) + 0.194 tRNA(Ile) + 0.257 tRNA(Val) + 0.209 tRNA(Asp) + 0.105 tRNA(Tyr) + 0.502 tRNA(Trp) + 0.122 tRNA(Pro) + 0.147 tRNA(Gln) + 0.094 tRNA(His) + 0.377 tRNA(Leu) + 0.156 tRNA(Phe) + 0.192 tRNA(Thr)  (chloroplast)

4. Magnesium Exchange
   Magnesium_cation [cytosol] <-> Magnesium_cation [chloroplast]

5. Convert general glucose to alpha-glucose
   Glucose -> alpha-D-Glucose  (chloroplast)

6. Convert general glucose to beta-glucose
   Glucose -> beta-D-Glucose  (chloroplast)

7. ATP pyrophosphohydrolase
   H2O, water + Adenosine 5-triphosphate -> Diphosphate, Pyrophosphate + Adenosine 5-monophosphate + H+, proton  (chloroplast)

8. NADPH:NAD+ oxidoreductase
   Nicotinamide adenine dinucleotide + Nicotinamide adenine dinucleotide phosphate - reduced <-> Nicotinamide adenine dinucleotide - reduced + Nicotinamide adenine dinucleotide phosphate  (chloroplast)

9. precursorPool (biomass)
   0.1 Glutathione [chloroplast] + 0.1 5,6,7,8-Tetrahydrofolate [chloroplast] + 0.1 Geranyl_diphosphate [chloroplast] + 0.1 Geranylgeranyl_diphosphate [chloroplast] + 0.1 Tetrahydropteroyltri-L-glutamate [chloroplast] + 0.1 Plastoquinone-9 [chloroplast] + 0.1 Xanthoxin [cytosol] + 0.1 4-Aminobenzoate; p-ABA [cytosol] + 0.1 trans-Zeatin riboside [cytosol] + 0.1 FMN; Riboflavin-5-phosphate [chloroplast] + 0.1 FAD; Flavin adenine dinucleotide [chloroplast] + 0.1 Riboflavin [cytosol] + 0.1 Phylloquinone [chloroplast] + 0.1 Isoprene [chloroplast] + 0.1 Isochorismate [cytosol] + 0.1 Strigol [cytosol] <-> Secondary metabolites and precursors prod. in chloroplast [chloroplast]

Boundary reactions, chloroplast, leaves the system: H+, proton; H2O, water; (2E,4E,6E)-7-Hydroxy-4-methylhepta-2,4,6-trienal; beta-Ionone.

Subsystem: pseudo reaction